# Metabolic pathways - Hemicordylus capensis (graceful crag lizard) (part 14 of 14)
KEGG pathway hcg01100
Organism: Hemicordylus capensis (graceful crag lizard) (Eukaryotes > Animals > Reptiles > Squamata)
The steps and any description are KEGG's general ones. This genome's genes are matched to them by orthology.

[Further reactions]
20-HETE <=> Arachidonate. Arachidonate + [Reduced NADPH---hemoprotein reductase] + Oxygen <=> 20-HETE + [Oxidized NADPH---hemoprotein reductase] + H2O (R07041, EC 1.14.14.80). Catalysed by long-chain fatty acid omega-monooxygenase: 128327861, 128327928.
11H-14,15-EETA <=> 15(S)-HPETE. 15(S)-HPETE <=> 11H-14,15-EETA (R07043, EC 1.14.14.1). Catalysed by cytochrome P450 family 2 subfamily C: 128343349; cytochrome P450 family 2 subfamily J: 128324567, 128324673.
15(S)-HPETE <=> (15S)-15-Hydroxy-5,8,11-cis-13-trans-eicosatetraenoate. 2 Glutathione + 15(S)-HPETE <=> Glutathione disulfide + (15S)-15-Hydroxy-5,8,11-cis-13-trans-eicosatetraenoate + H2O (R07035, EC 1.11.1.12). Catalysed by phospholipid-hydroperoxide glutathione peroxidase: GPX4.
15(S)-HPETE <=> 15H-11,12-EETA (R07042, EC 1.14.14.1). Catalysed by cytochrome P450 family 2 subfamily C: 128343349; cytochrome P450 family 2 subfamily J: 128324567, 128324673.
15H-11,12-EETA <=> 11,12,15-THETA. 15H-11,12-EETA + H2O <=> 11,12,15-THETA (R07044, EC 1.14.14.1). Catalysed by cytochrome P450 family 2 subfamily J: 128324567, 128324673.
11H-14,15-EETA <=> 11,14,15-THETA. 11H-14,15-EETA + H2O <=> 11,14,15-THETA (R07045, EC 1.14.14.1). Catalysed by cytochrome P450 family 2 subfamily J: 128324567, 128324673.
19(S)-HETE <=> Arachidonate. Arachidonate + [Reduced NADPH---hemoprotein reductase] + Oxygen <=> 19(S)-HETE + [Oxidized NADPH---hemoprotein reductase] + H2O (R07046, EC 1.14.14.1, 1.14.14.80). Catalysed by cytochrome P450 family 2 subfamily J: 128324567, 128324673; long-chain fatty acid omega-monooxygenase: 128327861, 128327928.
9(10)-EpOME <=> Linoleate. Linoleate + Oxygen + NADPH + H+ <=> 9(10)-EpOME + NADP+ + H2O (R07055, EC 1.14.14.1). Catalysed by cytochrome P450 family 2 subfamily C: 128343349; cytochrome P450 family 2 subfamily J: 128324567, 128324673; cytochrome P450 family 3 subfamily A: 128336421, 128336516, 128336761, 128336840.
12(13)-EpOME <=> Linoleate. Linoleate + Oxygen + NADPH + H+ <=> 12(13)-EpOME + NADP+ + H2O (R07056, EC 1.14.14.1). Catalysed by cytochrome P450 family 2 subfamily C: 128343349; cytochrome P450 family 2 subfamily J: 128324567, 128324673; cytochrome P450 family 3 subfamily A: 128336421, 128336516, 128336761, 128336840.
1-(1-Alkenyl)-sn-glycero-3-phosphoethanolamine <=> O-1-Alk-1-enyl-2-acyl-sn-glycero-3-phosphoethanolamine. O-1-Alk-1-enyl-2-acyl-sn-glycero-3-phosphoethanolamine + H2O <=> 1-(1-Alkenyl)-sn-glycero-3-phosphoethanolamine + Carboxylate (R07379, EC 3.1.1.4). Catalysed by secretory phospholipase A2: PLA2G12A, 128334466, PROCA1, PLA2G10, PLA2G3, PLA2G1B, 128338077, 128338584, 128338610, 128338611, 128338613, 128338730, 128349506, PLA2G12B; phospholipase B1, membrane-associated: PLB1; cytosolic phospholipase A2: PLA2G4A, 128328891, 128328892, 128331637, PLA2G4F, 128335058, 128339324, 128339361, 128339410, 128340804, 128340805, 128340806, 128352414, 128352626; HRAS-like suppressor 3: 128336977, 128337061, 128337424, 128346989.
1-(1-Alkenyl)-sn-glycero-3-phosphoethanolamine <=> 1-(1-Alkenyl)-sn-glycerol. 1-(1-Alkenyl)-sn-glycero-3-phosphoethanolamine + H2O <=> 1-(1-Alkenyl)-sn-glycerol + Ethanolamine phosphate (R07380, EC 3.1.4.-). Catalysed by ectonucleotide pyrophosphatase/phosphodiesterase family member 6: ENPP6 (128325814).
1-(1-Alkenyl)-sn-glycero-3-phosphoethanolamine <=> 1-(1-Alkenyl)-sn-glycero-3-phosphate. 1-(1-Alkenyl)-sn-glycero-3-phosphoethanolamine + H2O <=> 1-(1-Alkenyl)-sn-glycero-3-phosphate + Ethanolamine (R07388, EC 3.1.4.39). Catalysed by ectonucleotide pyrophosphatase/phosphodiesterase family member 2: ENPP2 (128322592); lysophospholipase D: GDPD3 (128332007), GDPD1 (128336076).
4-Fluoromuconolactone <=> 2-Maleylacetate. 4-Fluoromuconolactone + H2O <=> 2-Maleylacetate + Hydrofluoric acid (R08121, EC 3.1.1.45). Catalysed by carboxymethylenebutenolidase: 128324649, 128325404.
9-cis-Retinol <=> 9-cis-Retinal. 9-cis-Retinol + NAD+ <=> 9-cis-Retinal + NADH + H+ (R08382, EC 1.1.1.315). Catalysed by 11-cis-retinol dehydrogenase / 3alpha-hydroxysteroid dehydrogenase: RDH5.
9-cis-Retinal <=> 9-cis-Retinoic acid. 9-cis-Retinal + Oxygen + H2O <=> 9-cis-Retinoic acid + Hydrogen peroxide (R08384, EC 1.2.3.1). Catalysed by aldehyde oxidase: 128330392, AOX1.
9-cis-Retinal <=> 9-cis-Retinoic acid. 9-cis-Retinal + NAD+ + H2O <=> 9-cis-Retinoic acid + NADH + H+ (R08385, EC 1.2.1.36). Catalysed by retinal dehydrogenase: ALDH1A3, ALDH1A2, ALDH1A1.
9-cis-Retinol <=> 9-cis-Retinal. 9-cis-Retinol + NADP+ <=> 9-cis-Retinal + NADPH + H+ (R08383, EC 1.1.1.-). Catalysed by dehydrogenase/reductase SDR family member 4: 128329911; retinol dehydrogenase 12: RDH12.
Allopregnanolone <=> 5alpha-Pregnane-3alpha,17alpha-diol-20-one. Allopregnanolone + [Reduced NADPH---hemoprotein reductase] + Oxygen <=> 5alpha-Pregnane-3alpha,17alpha-diol-20-one + [Oxidized NADPH---hemoprotein reductase] + H2O (R13213, EC 1.14.14.19). Catalysed by steroid 17alpha-monooxygenase / 17alpha-hydroxyprogesterone deacetylase: 128349368.
N-Acetyl-D-galactosamine <=> N-Acetyl-alpha-D-galactosamine 1-phosphate. N-Acetyl-D-galactosamine + ATP <=> N-Acetyl-alpha-D-galactosamine 1-phosphate + ADP (R08967, EC 2.7.1.157). Catalysed by N-acetylgalactosamine kinase: GALK2 (128335149).
Links Long-chain acyl-CoA and CoA. Long-chain acyl-CoA + H2O <=> Long-chain fatty acid + CoA (R09450, EC 3.1.2.2). Catalysed by acyl-coenzyme A thioesterase 1/2/4: 128334154, 128339326, 128340350; acyl-coenzyme A thioesterase THEM4: 128337529; acyl-coenzyme A thioesterase 7: ACOT7; acyl-coenzyme A thioesterase MBLAC2: MBLAC2 (128348260).
Prostaglandin F2alpha <=> Prostaglandin H2. Thioredoxin + Prostaglandin H2 <=> Thioredoxin disulfide + Prostaglandin F2alpha (R09506, EC 1.11.1.20). Catalysed by prostamide/prostaglandin F2alpha synthase: PRXL2B (128327400).
FADH2 <=> FAD. FAD + NADPH + H+ <=> FADH2 + NADP+ (R09520, EC 1.5.1.30). Catalysed by biliverdin reductase / flavin reductase: BLVRB.
Phosphatidylinositol-3,4,5-trisphosphate <=> 1-Phosphatidyl-1D-myo-inositol 3,4-bisphosphate. Phosphatidylinositol-3,4,5-trisphosphate + H2O <=> 1-Phosphatidyl-1D-myo-inositol 3,4-bisphosphate + Orthophosphate (R09827, EC 3.1.3.36, 3.1.3.86). Catalysed by inositol polyphosphate 5-phosphatase INPP5B/F: INPP5B, OCRL; phosphatidylinositol-3,4,5-trisphosphate 5-phosphatase 1: INPP5D (128351609); phosphatidylinositol-3,4,5-trisphosphate 5-phosphatase 2: INPPL1 (128351109); inositol polyphosphate 5-phosphatase INPP5E: INPP5E; synaptojanin: SYNJ2, SYNJ1.
Leukotriene C4 <=> Leukotriene D4. Leukotriene C4 + H2O <=> Leukotriene D4 + L-Glutamate (R09875, EC 3.4.19.14). Catalysed by gamma-glutamyltranspeptidase / glutathione hydrolase / leukotriene-C4 hydrolase: 128338007, 128338009, GGT5.
2,3-Epoxymenaquinone <=> Menaquinol. 2,3-Epoxymenaquinone + Gla protein + H2O <=> Menaquinol + Gla protein precursor + CO2 + Oxygen (R09991, EC 4.1.1.90). Catalysed by vitamin K-dependent gamma-carboxylase: GGCX.
2,3-Epoxymenaquinone <=> Menaquinone. 2,3-Epoxymenaquinone + Dithiothreitol <=> Menaquinone + Oxidized dithiothreitol + H2O (R09992, EC 1.17.4.4). Catalysed by vitamin-K-epoxide reductase (warfarin-sensitive): VKORC1, 128335924, 128336209.
Linamarin <=> Acetone cyanohydrin. Linamarin + H2O <=> Acetone cyanohydrin + beta-D-Glucose (R10040, EC 3.2.1.21). Catalysed by beta-glucosidase: 128333399; beta-glucosidase: 128328211.
N-Acetylaspartylglutamylglutamate <=> N-Acetylaspartylglutamate. N-Acetylaspartylglutamylglutamate + H2O <=> N-Acetylaspartylglutamate + L-Glutamate (R10688, EC 3.4.17.21). Catalysed by glutamate carboxypeptidase II (folate hydrolase 1): 128352500.
N-Acetylaspartylglutamate <=> N-Acetyl-L-aspartate. ATP + N-Acetyl-L-aspartate + L-Glutamate <=> ADP + Orthophosphate + N-Acetylaspartylglutamate (R10678, EC 6.3.2.41). Catalysed by beta-citrylglutamate/N-acetylaspartylglutamate synthase: RIMKLB.
N-Acetylaspartylglutamate <=> N-Acetyl-L-aspartate. N-Acetylaspartylglutamate + H2O <=> N-Acetyl-L-aspartate + L-Glutamate (R10687, EC 3.4.17.21). Catalysed by glutamate carboxypeptidase II (folate hydrolase 1): 128352500.
Very-long-chain (3R)-3-hydroxyacyl-CoA <=> Very-long-chain 3-oxoacyl-CoA. Very-long-chain (3R)-3-hydroxyacyl-CoA + NADP+ <=> Very-long-chain 3-oxoacyl-CoA + NADPH + H+ (R10826, EC 1.1.1.330). Catalysed by 17beta-estradiol 17-dehydrogenase / very-long-chain 3-oxoacyl-CoA reductase: 128332659, 128332661, HSD17B12.
Very-long-chain (3R)-3-hydroxyacyl-CoA <=> Very-long-chain trans-2,3-dehydroacyl-CoA. Very-long-chain (3R)-3-hydroxyacyl-CoA <=> Very-long-chain trans-2,3-dehydroacyl-CoA + H2O (R10827, EC 4.2.1.134). Catalysed by very-long-chain (3R)-3-hydroxyacyl-CoA dehydratase: HACD2 (128322780), HACD1 (128329499), HACD3 (128334878), HACD4 (128341657).
1-Phosphatidyl-1D-myo-inositol 3,5-bisphosphate <=> 1-Phosphatidyl-1D-myo-inositol 5-phosphate. 1-Phosphatidyl-1D-myo-inositol 3,5-bisphosphate + H2O <=> 1-Phosphatidyl-1D-myo-inositol 5-phosphate + Orthophosphate (R10928, EC 3.1.3.95). Catalysed by myotubularin: MTM1; myotubularin-related protein 1/2: MTMR1 (128335387), MTMR2 (128350925); myotubularin-related protein 3/4: MTMR4 (128336015), MTMR3 (128338101); myotubularin-related protein 6/7/8: MTMR7 (128325744), 128335444, MTMR6 (128348731); myotubularin-related protein 14: MTMR14 (128345653).
1-Phosphatidyl-1D-myo-inositol 5-phosphate <=> 1-Phosphatidyl-D-myo-inositol 4,5-bisphosphate. ATP + 1-Phosphatidyl-1D-myo-inositol 5-phosphate <=> ADP + 1-Phosphatidyl-D-myo-inositol 4,5-bisphosphate (R05803, EC 2.7.1.149). Catalysed by 1-phosphatidylinositol-5-phosphate 4-kinase: PIP4K2B (128329571), PIP4K2A (128331619), PIP4K2C (128346498).
(S)-2-Aminobutanoate <=> 2-Oxobutanoate. (S)-2-Aminobutanoate + 2-Oxoglutarate <=> 2-Oxobutanoate + L-Glutamate (R10991, EC 2.6.1.42). Catalysed by branched-chain amino acid aminotransferase: BCAT1, 128329906.
(S)-2-Aminobutanoate <=> 2-Oxobutanoate. L-Alanine + 2-Oxobutanoate <=> Pyruvate + (S)-2-Aminobutanoate (R10992, EC 2.6.1.44). Catalysed by alanine-glyoxylate transaminase / (R)-3-amino-2-methylpropionate-pyruvate transaminase: AGXT2.
(S)-2-Aminobutanoate <=> gamma-L-Glutamyl-L-2-aminobutyrate. ATP + L-Glutamate + (S)-2-Aminobutanoate <=> ADP + Orthophosphate + gamma-L-Glutamyl-L-2-aminobutyrate (R10993, EC 6.3.2.2). Catalysed by glutamate---cysteine ligase catalytic subunit: GCLC; glutamate---cysteine ligase regulatory subunit: GCLM.
gamma-L-Glutamyl-L-2-aminobutyrate <=> Ophthalmate. ATP + gamma-L-Glutamyl-L-2-aminobutyrate + Glycine <=> ADP + Orthophosphate + Ophthalmate (R10994, EC 6.3.2.3). Catalysed by glutathione synthase: GSS.
1-Phosphatidyl-1D-myo-inositol 3,5-bisphosphate <=> 1-Phosphatidyl-1D-myo-inositol 3-phosphate. 1-Phosphatidyl-1D-myo-inositol 3,5-bisphosphate + H2O <=> 1-Phosphatidyl-1D-myo-inositol 3-phosphate + Orthophosphate (R12124, EC 3.1.3.-). Catalysed by phosphatidylinositol 3,5-bisphosphate 5-phosphatase: FIG4 (128346444).
Polyprenol <=> Dolichol. Dolichol + NADP+ <=> Polyprenol + NADPH + H+ (R12299, EC 1.3.1.94). Catalysed by 3-oxo-5-alpha-steroid 4-dehydrogenase 3 / polyprenol reductase: SRD5A3.
Dolichol <=> Dolichyl phosphate. CTP + Dolichol <=> CDP + Dolichyl phosphate (R01018, EC 2.7.1.108). Catalysed by dolichol kinase: DOLK (128339077).
Dolichal <=> ditrans,polycis-Polyprenal. Dolichal + NADP+ <=> ditrans,polycis-Polyprenal + NADPH + H+ (R13444, EC 1.3.1.94). Catalysed by 3-oxo-5-alpha-steroid 4-dehydrogenase 3 / polyprenol reductase: SRD5A3.
C22972 <=> C22966 + Hexadecanoic acid. C22972 + H2O <=> C22966 + Hexadecanoic acid (R12687, EC 3.-.-.-). Catalysed by GPI inositol-deacylase: PGAP1.
C22966 <=> C22967. C22966 + H2O <=> C22967 + Unsaturated fatty acid (R13395, EC 3.1.1.-). Catalysed by post-GPI attachment to proteins factor 3: PGAP3.
Daidzin <=> Daidzein. Daidzin + H2O <=> Daidzein + beta-D-Glucose (R13051, EC 3.2.1.21). Catalysed by beta-glucosidase: 128333399; beta-glucosidase: 128328211.
Globo-H <=> Globo-A. Globo-H + UDP-N-acetyl-D-galactosamine <=> Globo-A + UDP (R13171, EC 2.4.1.40). Catalysed by histo-blood group ABO system transferase: ABO.
Globo-H <=> Globo-B. Globo-H + UDP-D-galactose <=> Globo-B + UDP (R13172, EC 2.4.1.37). Catalysed by histo-blood group ABO system transferase: ABO.
Type II A antigen <=> III3,IV2Fuca,IV3GalNAca-nLc4-Cer. Type II A antigen + GDP-L-fucose <=> III3,IV2Fuca,IV3GalNAca-nLc4-Cer + GDP (R13173, EC 2.4.1.65). Catalysed by galactoside 3(4)-fucosyltransferase 3: 128343779, 128343780, 128343781, 128345741, 128346266.
5alpha-Pregnane-3,20-dione <=> 5alpha-Pregnan-17alpha-ol-3,20-dione. 5alpha-Pregnane-3,20-dione + [Reduced NADPH---hemoprotein reductase] + Oxygen <=> 5alpha-Pregnan-17alpha-ol-3,20-dione + [Oxidized NADPH---hemoprotein reductase] + H2O (R13212, EC 1.14.14.19). Catalysed by steroid 17alpha-monooxygenase / 17alpha-hydroxyprogesterone deacetylase: 128349368.
(GlcN)1 (Man)3 (EtN)2 (P)2 (protein)1 (Ino-P)1 <=> (GalNAc)1 (GlcN)1 (Man)3 (EtN)2 (P)2 (protein)1 (Ino-P)1. UDP-N-acetyl-D-galactosamine + G13046 <=> UDP + G13350 (R13390). Catalysed by post-GPI attachment to proteins factor 4: PGAP4 (128347866).
(GalNAc)1 (GlcN)1 (Man)3 (EtN)2 (P)2 (protein)1 (Ino-P)1 <=> (Gal)1 (GalNAc)1 (GlcN)1 (Man)3 (EtN)2 (P)2 (protein)1 (Ino-P)1. UDP-D-galactose + G13350 <=> UDP + G13351 (R13391, EC 2.4.1.62). Catalysed by ganglioside galactosyltransferase: B3GALT4.
21-Deoxycortisol <=> 11beta-Hydroxyandrost-4-ene-3,17-dione. 21-Deoxycortisol + [Reduced NADPH---hemoprotein reductase] + Oxygen <=> 11beta-Hydroxyandrost-4-ene-3,17-dione + Acetate + [Oxidized NADPH---hemoprotein reductase] + H2O (R13460, EC 1.14.14.32). Catalysed by steroid 17alpha-monooxygenase / 17alpha-hydroxyprogesterone deacetylase: 128349368.
Acyl-[acyl-carrier protein] + Malonyl-[acyl-carrier protein] <=> 3-Oxoacyl-[acyl-carrier protein] + CO2 + Acyl-carrier protein (R02768, EC 2.3.1.179). Catalysed by 3-oxoacyl-[acyl-carrier-protein] synthase II: OXSM.

[Other genes on the map]
128334596: cytochrome b-c1 complex subunit Rieske, mitochondrial [K00411; EC 7.1.1.8]
128324490: ubiquinol-cytochrome c reductase cytochrome c1 subunit [K00413]
128344883: ubiquinol-cytochrome c reductase core subunit 1 [K00414]
128336539: ubiquinol-cytochrome c reductase core subunit 2 [K00415]
128323695: ubiquinol-cytochrome c reductase subunit 6 [K00416]
128324827: ubiquinol-cytochrome c reductase subunit 7 [K00417]
128337320: ubiquinol-cytochrome c reductase subunit 8 [K00418]
128338110: ubiquinol-cytochrome c reductase subunit 9 [K00419]
128344704: ubiquinol-cytochrome c reductase subunit 10 [K00420]
SCD5 (128326069): stearoyl-CoA desaturase 5 [K00507; EC 1.14.19.1]
SCD (128350220): stearoyl-CoA desaturase [K00507; EC 1.14.19.1]
B3GAT1 (128333625): galactosylgalactosylxylosylprotein 3-beta-glucuronosyltransferase 1 isoform X1 [K00735; EC 2.4.1.135]
128350976: galactosylgalactosylxylosylprotein 3-beta-glucuronosyltransferase 1-like [K00735; EC 2.4.1.135]
ST6GAL2 (128349602): beta-galactoside alpha-2,6-sialyltransferase 2 isoform X1 [K00779; EC 2.4.3.1]
ATP4A (128332837): potassium-transporting ATPase alpha chain 1 [K01542; EC 7.2.2.19]
ATP4B (128352271): potassium-transporting ATPase subunit beta [K01543; EC 7.2.2.19]
ATP12A (128333746): potassium-transporting ATPase alpha chain 2 isoform X1 [K01544; EC 7.2.2.19]
GLCE (128334976): D-glucuronyl C5-epimerase [K01793; EC 5.1.3.17]
128339205: F-type H+-transporting ATPase subunit a [K02126]
ATP5PB (128325183): F-type H+-transporting ATPase subunit b [K02127]
128327991: F-type H+-transporting ATPase subunit c [K02128]
ATP5MC1 (128330000): F-type H+-transporting ATPase subunit c [K02128]
128334993: F-type H+-transporting ATPase subunit c [K02128]
ATP5MC2 (128348030): F-type H+-transporting ATPase subunit c [K02128]
ATP5ME (128342771): F-type H+-transporting ATPase subunit e [K02129]
ATP5MF (128336322): F-type H+-transporting ATPase subunit f [K02130]
ATP5PF (128350273): F-type H+-transporting ATPase subunit 6 [K02131]
ATP5F1A (128345642): F-type H+-transporting ATPase subunit alpha [K02132]
ATP5F1B (128345229): ATP synthase subunit beta, mitochondrial [K02133; EC 7.1.2.2]
ATP5F1D (128346972): F-type H+-transporting ATPase subunit delta [K02134]
ATP5F1E (128323565): F-type H+-transporting ATPase subunit epsilon [K02135]
ATP5F1C (128327075): F-type H+-transporting ATPase subunit gamma [K02136]
ATP5PO (128352276): F-type H+-transporting ATPase subunit O [K02137]
ATP5PD (128345150): F-type H+-transporting ATPase subunit d [K02138]
ATP5MG (128333640): F-type H+-transporting ATPase subunit g [K02140]
ATP6V1H (128324388): V-type H+-transporting ATPase subunit H [K02144]
ATP6V1A (128342981): V-type proton ATPase catalytic subunit A [K02145; EC 7.1.2.2]
ATP6V0D1 (128334568): V-type H+-transporting ATPase subunit d [K02146]
ATP6V0D2 (128352889): V-type H+-transporting ATPase subunit d [K02146]
ATP6V1B1 (128326637): V-type proton ATPase subunit B, kidney isoform [K02147]
128333553: V-type proton ATPase subunit B, brain isoform [K02147]
ATP6V1C1 (128325058): V-type H+-transporting ATPase subunit C [K02148]
ATP6V1C2 (128340493): V-type H+-transporting ATPase subunit C [K02148]
ATP6V1D (128343158): V-type H+-transporting ATPase subunit D [K02149]
ATP6V1E1 (128325640): V-type H+-transporting ATPase subunit E [K02150]
ATP6V1F (128328133): V-type H+-transporting ATPase subunit F [K02151]
ATP6V1G3 (128324244): V-type H+-transporting ATPase subunit G [K02152]
ATP6V1G1 (128338835): V-type H+-transporting ATPase subunit G [K02152]
ATP6V1G2 (128348223): V-type H+-transporting ATPase subunit G [K02152]
ATP6V0E1 (128348112): V-type H+-transporting ATPase subunit e [K02153]
128350921: V-type H+-transporting ATPase subunit e [K02153]
ATP6V0A4 (128328300): V-type proton ATPase 116 kDa subunit a 4 isoform X1 [K02154]
ATP6V0A1 (128329406): V-type proton ATPase 116 kDa subunit a 1 isoform X1 [K02154]
ATP6V0A2 (128338170): V-type proton ATPase 116 kDa subunit a 2 isoform X1 [K02154]
TCIRG1 (128341126): V-type proton ATPase 116 kDa subunit a 3 isoform X1 [K02154]
ATP6V0C (128336679): V-type H+-transporting ATPase 16kDa proteolipid subunit [K02155]
128341918: cytochrome c oxidase assembly protein subunit 11 [K02258]
128341994: cytochrome c oxidase assembly protein subunit 17 [K02260]
128335081: cytochrome c oxidase subunit 5a [K02264]
128333230: cytochrome c oxidase subunit 6B1 [K02267]
128325003: cytochrome c oxidase subunit 6c [K02268]
128340969: cytochrome c oxidase subunit 7A2, mitochondrial [K02270]
COX7A2L (128351671): cytochrome c oxidase subunit 7A-related protein, mitochondrial [K02270]
128335741: cytochrome c oxidase subunit 7b [K02271]
GNPDA2 (128326567): glucosamine-6-phosphate isomerase 2 isoform X1 [K02564; EC 3.5.99.6]
GNPDA1 (128342560): glucosamine-6-phosphate isomerase 1 isoform X1 [K02564; EC 3.5.99.6]
NDST1 (128344728): bifunctional heparan sulfate N-deacetylase/N-sulfotransferase 1 isoform X1 [K02576; EC 3.5.1.-, 2.8.2.8]
NDST2 (128349084): bifunctional heparan sulfate N-deacetylase/N-sulfotransferase 2 isoform X1 [K02577; EC 3.5.1.-, 2.8.2.8]
128326635: bifunctional heparan sulfate N-deacetylase/N-sulfotransferase 3 isoform X1 [K02578; EC 3.5.1.-, 2.8.2.8]
NDST4 (128327610): bifunctional heparan sulfate N-deacetylase/N-sulfotransferase 4 isoform X1 [K02579; EC 3.5.1.-, 2.8.2.8]
SLC33A1 (128349400): MFS transporter, PAT family, solute carrier family 33 (acetyl-CoA transportor), member 1 [K03372; EC 2.3.1.-]
ATP6V0B (128323912): V-type H+-transporting ATPase 21kDa proteolipid subunit [K03661]
128327423: V-type H+-transporting ATPase S1 subunit [K03662]
ATP6AP1 (128346721): V-type H+-transporting ATPase S1 subunit [K03662]
ST3GAL6 (128350816): type 2 lactosamine alpha-2,3-sialyltransferase isoform X1 [K03792; EC 2.4.3.6]
NDUFS4 (128345913): NADH dehydrogenase (ubiquinone) Fe-S protein 4 [K03937]
NDUFS5 (128333387): NADH dehydrogenase (ubiquinone) Fe-S protein 5 [K03938]
NDUFS6 (128324726): NADH dehydrogenase (ubiquinone) Fe-S protein 6 [K03939]
NDUFV3 (128349709): NADH dehydrogenase (ubiquinone) flavoprotein 3 [K03944]
NDUFA1 (128335551): NADH dehydrogenase (ubiquinone) 1 alpha subcomplex subunit 1 [K03945]
NDUFA2 (128353030): NADH dehydrogenase (ubiquinone) 1 alpha subcomplex subunit 2 [K03946]
NDUFA3 (128329210): NADH dehydrogenase (ubiquinone) 1 alpha subcomplex subunit 3 [K03947]
COXFA4 (128330239): NADH dehydrogenase (ubiquinone) 1 alpha subcomplex subunit 4 [K03948]
COXFA4L2 (128346296): NADH dehydrogenase (ubiquinone) 1 alpha subcomplex subunit 4 [K03948]
NDUFA5 (128325808): NADH dehydrogenase (ubiquinone) 1 alpha subcomplex subunit 5 [K03949]
NDUFA6 (128326387): NADH dehydrogenase (ubiquinone) 1 alpha subcomplex subunit 6 [K03950]
NDUFA7 (128347335): NADH dehydrogenase (ubiquinone) 1 alpha subcomplex subunit 7 [K03951]
NDUFA8 (128338950): NADH dehydrogenase (ubiquinone) 1 alpha subcomplex subunit 8 [K03952]
NDUFA9 (128326816): NADH dehydrogenase (ubiquinone) 1 alpha subcomplex subunit 9 [K03953]
NDUFA10 (128333488): NADH dehydrogenase (ubiquinone) 1 alpha subcomplex subunit 10 [K03954]
NDUFAB1 (128336337): NADH dehydrogenase (ubiquinone) 1 alpha/beta subcomplex 1, acyl-carrier protein [K03955]
NDUFA11 (128343171): NADH dehydrogenase (ubiquinone) 1 alpha subcomplex subunit 11 [K03956]
NDUFB1 (128326357): NADH dehydrogenase (ubiquinone) 1 beta subcomplex subunit 1 [K03957]
NDUFB2 (128326904): NADH dehydrogenase (ubiquinone) 1 beta subcomplex subunit 2 [K03958]
NDUFB3 (128337895): NADH dehydrogenase (ubiquinone) 1 beta subcomplex subunit 3 [K03959]
NDUFB4 (128347349): NADH dehydrogenase (ubiquinone) 1 beta subcomplex subunit 4 [K03960]
128346380: NADH dehydrogenase (ubiquinone) 1 beta subcomplex subunit 5 [K03961]
NDUFB5 (128351211): NADH dehydrogenase (ubiquinone) 1 beta subcomplex subunit 5 [K03961]
NDUFB6 (128344867): NADH dehydrogenase (ubiquinone) 1 beta subcomplex subunit 6 [K03962]
NDUFB7 (128348098): NADH dehydrogenase (ubiquinone) 1 beta subcomplex subunit 7 [K03963]
NDUFB8 (128350047): NADH dehydrogenase (ubiquinone) 1 beta subcomplex subunit 8 [K03964]
NDUFB9 (128322684): NADH dehydrogenase (ubiquinone) 1 beta subcomplex subunit 9 [K03965]
NDUFB10 (128336504): NADH dehydrogenase (ubiquinone) 1 beta subcomplex subunit 10 [K03966]
NDUFC2 (128352023): NADH dehydrogenase (ubiquinone) 1 subunit C2 [K03968]
GPAA1 (128325253): GPI-anchor transamidase subunit GAA1 [K05289]
PIGK (128324796): GPI-anchor transamidase subunit K [K05290]
PIGS (128336246): GPI-anchor transamidase subunit S [K05291]
PIGT (128323057): GPI-anchor transamidase subunit T [K05292]
PIGU (128324885): GPI-anchor transamidase subunit U [K05293]
128330005: cytochrome c [K08738]
128333259: cytochrome c [K08738]
128334788: cytochrome c [K08738]
B4GALNT3 (128325760): beta-1,4-N-acetylgalactosaminyltransferase 3 isoform X1 [K09656; EC 2.4.1.244]
B4GALNT4 (128329804): N-acetyl-beta-glucosaminyl-glycoprotein 4-beta-N-acetylgalactosaminyltransferase 1 isoform X1 [K09657; EC 2.4.1.244]
CHST8 (128334190): carbohydrate 4-sulfotransferase 8 [K09672; EC 2.8.2.-]
CHST9 (128322026): carbohydrate 4-sulfotransferase 9 [K09673; EC 2.8.2.-]
CHST10 (128351169): carbohydrate 3-sulfotransferase 10 [K09674; EC 2.8.2.-]
B3GAT2 (128340912): galactosylgalactosylxylosylprotein 3-beta-glucuronosyltransferase 2 [K10157; EC 2.4.1.135]
128324944: acyl-CoA (8-3)-desaturase-like [K10224; EC 1.14.19.44]
128334826: acyl-CoA (8-3)-desaturase-like isoform X1 [K10224; EC 1.14.19.44]
128338638: acyl-CoA (8-3)-desaturase-like [K10224; EC 1.14.19.44]
128339229: acyl-CoA (8-3)-desaturase-like isoform X1 [K10224; EC 1.14.19.44]
128339344: acyl-CoA (8-3)-desaturase-like isoform X1 [K10224; EC 1.14.19.44]
128339393: acyl-CoA (8-3)-desaturase-like [K10224; EC 1.14.19.44]
128340181: acyl-CoA (8-3)-desaturase-like isoform X1 [K10224; EC 1.14.19.44]
128340182: acyl-CoA (8-3)-desaturase-like isoform X1 [K10224; EC 1.14.19.44]
128350825: acyl-CoA (8-3)-desaturase-like isoform X1 [K10224; EC 1.14.19.44]
NDUFB11 (128346926): NADH dehydrogenase (ubiquinone) 1 beta subcomplex subunit 11 [K11351]
NDUFA12 (128326015): NADH dehydrogenase (ubiquinone) 1 alpha subcomplex subunit 12 [K11352]
NDUFA13 (128347798): NADH dehydrogenase (ubiquinone) 1 alpha subcomplex subunit 13 [K11353]
PDHX (128328512): dihydrolipoamide dehydrogenase-binding protein of pyruvate dehydrogenase complex [K13997]
PFKFB1 (128343516): 6-phosphofructo-2-kinase/fructose-2, 6-bisphosphatase 1 isoform X1 [K19028; EC 2.7.1.105, 3.1.3.46]
PFKFB2 (128324747): 6-phosphofructo-2-kinase/fructose-2, 6-bisphosphatase 2 isoform X1 [K19029; EC 2.7.1.105, 3.1.3.46]
PFKFB4 (128344269): 6-phosphofructo-2-kinase/fructose-2, 6-bisphosphatase 4 isoform X1 [K19030; EC 2.7.1.105, 3.1.3.46]

[Modules complete in this genome]
Steroid hormone biosynthesis, cholesterol => pregnenolone => progesterone (M00107)
C21-Steroid hormone biosynthesis, progesterone => cortisol/cortisone (M00109)
C19/C18-Steroid hormone biosynthesis, pregnenolone => androstenedione => estrone (M00110)
Serine biosynthesis, glycerate-3P => serine (M00020)
GABA (gamma-Aminobutyrate) shunt (M00027)
Thyroid hormone biosynthesis, tyrosine => triiodothyronine/thyroxine (M00043)
C10-C20 isoprenoid biosynthesis, non-plant eukaryotes (M00367)
Urea cycle (M00029)
Methionine degradation (M00035)
Ubiquinone biosynthesis, eukaryotes, 4-hydroxybenzoate + polyprenyl-PP => ubiquinone (M00128)
Ascorbate biosynthesis, animals, glucose-1P => ascorbate (M00129)
Pyrimidine degradation, uracil => beta-alanine, thymine => 3-aminoisobutanoate (M00046)
Adenine ribonucleotide biosynthesis, IMP => ADP,ATP (M00049)
Guanine ribonucleotide biosynthesis, IMP => GDP,GTP (M00050)
Pyrimidine ribonucleotide biosynthesis, UMP => UDP/UTP,CDP/CTP (M00052)
Inositol phosphate metabolism, PI=> PIP2 => Ins(1,4,5)P3 => Ins(1,3,4,5)P4 (M00130)
Inositol phosphate metabolism, Ins(1,3,4,5)P4 => Ins(1,3,4)P3 => myo-inositol (M00131)
Inositol phosphate metabolism, Ins(1,3,4)P3 => phytate (M00132)
Polyamine biosynthesis, arginine => ornithine => putrescine (M00134)
Lysine degradation, lysine => saccharopine => acetoacetyl-CoA (M00032)
Deoxyribonucleotide biosynthesis, ADP/GDP/CDP/UDP => dATP/dGTP/dCTP/dUTP (M00053)
Methionine salvage pathway (M00034)
Leucine degradation, leucine => acetoacetate + acetyl-CoA (M00036)
beta-Oxidation, acyl-CoA synthesis (M00086)
GABA biosynthesis, eukaryotes, putrescine => GABA (M00135)
Lactosylceramide biosynthesis (M00066)
C1-unit interconversion, eukaryotes (M00141)
N-glycan precursor biosynthesis (M00055)
Glycosaminoglycan biosynthesis, linkage tetrasaccharide (M00057)
Glycosaminoglycan biosynthesis, chondroitin sulfate backbone (M00058)
Glycosaminoglycan biosynthesis, heparan sulfate backbone (M00059)
Cysteine biosynthesis, homocysteine + serine => cysteine (M00338)
Melatonin biosynthesis, animals, tryptophan => serotonin => melatonin (M00037)
Tryptophan metabolism, tryptophan => kynurenine => 2-aminomuconate (M00038)
Catecholamine biosynthesis, tyrosine => dopamine => noradrenaline => adrenaline (M00042)
Tyrosine degradation, tyrosine => homogentisate (M00044)
Histidine degradation, histidine => N-formiminoglutamate => glutamate (M00045)
Creatine pathway (M00047)
NADH dehydrogenase (ubiquinone) Fe-S protein/flavoprotein complex, mitochondria (M00143)
NADH dehydrogenase (ubiquinone) 1 alpha subcomplex (M00146)
Citrate cycle, first carbon oxidation, oxaloacetate => 2-oxoglutarate (M00010)
Glycolysis, core module involving three-carbon compounds (M00002)
Gluconeogenesis, oxaloacetate => fructose-6P (M00003)
Pentose phosphate pathway (Pentose phosphate cycle) (M00004)
PRPP biosynthesis, ribose-5P => PRPP (M00005)
Pentose phosphate pathway, oxidative phase, glucose-6P => ribulose-5P (M00006)
Glycolysis (Embden-Meyerhof pathway), glucose => pyruvate (M00001)
Glutathione biosynthesis, glutamate => glutathione (M00118)
Fatty acid elongation in endoplasmic reticulum (M00415)
Pentose phosphate pathway, non-oxidative phase, fructose-6P => ribose-5P (M00007)
Cholecalciferol biosynthesis (M00103)
Glucuronate pathway (uronate pathway) (M00014)
Proline biosynthesis, glutamate => proline (M00015)
Coenzyme A biosynthesis, pantothenate => CoA (M00120)
Acylglycerol degradation (M00098)
Sphingosine biosynthesis (M00099)
Sphingosine degradation (M00100)
Cholesterol biosynthesis, FPP => cholesterol (M00101)
Propanoyl-CoA metabolism, propanoyl-CoA => succinyl-CoA (M00741)
UDP-Glc biosynthesis, Glc => UDP-Glc (M00549)
Betaine biosynthesis, choline => betaine (M00555)
Glycine cleavage system (M00621)
Galactose degradation, Leloir pathway, galactose => alpha-D-glucose-1P (M00632)
UDP-Gal biosynthesis, Gal => UDP-Gal (M00554)
Sulfoglycolipids biosynthesis, ceramide/1-alkyl-2-acylglycerol => sulfatide/seminolipid (M00067)
Glycosphingolipid biosynthesis, globo-series, LacCer => Gb4Cer (M00068)
Glycosphingolipid biosynthesis, ganglio series, LacCer => GT3 (M00069)
Glycosphingolipid biosynthesis, lacto-series, LacCer => Lc4Cer (M00070)
Glycosphingolipid biosynthesis, neolacto-series, LacCer => nLc4Cer (M00071)
N-glycosylation by oligosaccharyltransferase (M00072)
N-glycan precursor trimming (M00073)
N-glycan biosynthesis, complex type (M00075)
Dermatan sulfate degradation (M00076)
Chondroitin sulfate degradation (M00077)
V-type ATPase, eukaryotes (M00160)
Heparan sulfate degradation (M00078)
Keratan sulfate degradation (M00079)
Fatty acid biosynthesis, initiation (M00082)
Fatty acid biosynthesis, elongation (M00083)
Pyruvate oxidation, pyruvate => acetyl-CoA (M00307)
Fatty acid elongation in mitochondria (M00085)
beta-Oxidation (M00087)
Triacylglycerol biosynthesis (M00089)
Phosphatidylcholine (PC) biosynthesis, choline => PC (M00090)
Phosphatidylcholine (PC) biosynthesis, PE => PC (M00091)
Phosphatidylethanolamine (PE) biosynthesis, ethanolamine => PE (M00092)
Ceramide biosynthesis (M00094)
beta-Oxidation, peroxisome, VLCFA (M00861)
Fatty acid biosynthesis in mitochondria, animals (M00873)
Heme biosynthesis, animals and fungi, glycine => heme (M00868)
Tetrahydrobiopterin biosynthesis, GTP => BH4 (M00842)
Arginine biosynthesis, ornithine => arginine (M00844)
Glycogen degradation, glycogen => glucose-6P (M00855)
Glycogen biosynthesis, glucose-1P => glycogen/starch (M00854)
Lipoic acid biosynthesis, eukaryotes, octanoyl-ACP => dihydrolipoyl-H (M00882)
Lipoic acid biosynthesis, animals and bacteria, octanoyl-ACP => dihydrolipoyl-H => dihydrolipoyl-E2 (M00883)
Molybdenum cofactor biosynthesis, GTP => molybdenum cofactor (M00880)
UDP-GlcNAc biosynthesis, eukaryotes, Fru-6P => UDP-GlcNAc (M00892)
O-glycan biosynthesis, mannose type (core M3) (M00872)
beta-Oxidation, peroxisome, tri/dihydroxycholestanoyl-CoA => choloyl/chenodeoxycholoyl-CoA (M00862)
Pyrimidine deoxyribonucleotide biosynthesis, UDP => dTTP (M00938)
Proline degradation, proline => glutamate (M00970)
Proline metabolism (M00972)
Guanine ribonucleotide degradation, GMP => Urate (M00959)
CMP-Neu5Ac/Neu5Gc biosynthesis, animals, UDP-GlcNAc => CMP-Neu5Ac => CMP-Neu5Gc (M00955)
Betaine metabolism, animals, betaine => glycine (M00974)
Adenine ribonucleotide degradation, AMP => Urate (M00958)
NAD biosynthesis, tryptophan => quinolinate => NAD (M00912)
GDP-L-Fuc biosynthesis, GDP-Man => GDP-L-Fuc (M01016)
C19-Steroid hormone biosynthesis (androgen backdoor pathway), pregnenolone => androsterone => dihydrotestosterone (M00977)
GPI-anchor remodeling (M00983)
UDP-GlcNAc biosynthesis, GlcNAc => UDP-GlcNAc (M01003)
GDP-Man biosynthesis, Man => GDP-Man (M01015)
GDP-L-Fuc biosynthesis, L-Fuc => GDP-L-Fuc (M01001)
GDP-Man biosynthesis, Fru-6P => GDP-Man (M01000)
C19-Steroid hormone biosynthesis, pregnenolone => testosterone => dihydrotestosterone (M00976)

[Related pathways]
Glycolysis / Gluconeogenesis; Citrate cycle (TCA cycle); Pentose phosphate pathway; Pentose and glucuronate interconversions; Fructose and mannose metabolism; Galactose metabolism; Ascorbate and aldarate metabolism; Fatty acid biosynthesis; Fatty acid elongation; Fatty acid degradation; Steroid biosynthesis; Primary bile acid biosynthesis; Ubiquinone and other terpenoid-quinone biosynthesis; Steroid hormone biosynthesis; Oxidative phosphorylation; Arginine biosynthesis; Purine metabolism; Caffeine metabolism; Pyrimidine metabolism; Alanine, aspartate and glutamate metabolism; Glycine, serine and threonine metabolism; Cysteine and methionine metabolism; Valine, leucine and isoleucine degradation; Valine, leucine and isoleucine biosynthesis; Lysine degradation; Arginine and proline metabolism; Histidine metabolism; Tyrosine metabolism; Phenylalanine metabolism; Tryptophan metabolism; Phenylalanine, tyrosine and tryptophan biosynthesis; beta-Alanine metabolism; Taurine and hypotaurine metabolism; Phosphonate and phosphinate metabolism; Selenocompound metabolism; D-Amino acid metabolism; Glutathione metabolism; Starch and sucrose metabolism; N-Glycan biosynthesis; Other glycan degradation; Mucin type O-glycan biosynthesis; Various types of N-glycan biosynthesis; Other types of O-glycan biosynthesis; Mannose type O-glycan biosynthesis; Amino sugar and nucleotide sugar metabolism; Neomycin, kanamycin and gentamicin biosynthesis; Glycosaminoglycan degradation; Glycosaminoglycan biosynthesis - chondroitin sulfate / dermatan sulfate; Glycosaminoglycan biosynthesis - keratan sulfate; Glycosaminoglycan biosynthesis - heparan sulfate / heparin; Glycerolipid metabolism; Inositol phosphate metabolism; Glycosylphosphatidylinositol (GPI)-anchor biosynthesis; Glycerophospholipid metabolism; Ether lipid metabolism; Arachidonic acid metabolism; Linoleic acid metabolism; alpha-Linolenic acid metabolism; Sphingolipid metabolism; Glycosphingolipid biosynthesis - lacto and neolacto series; Glycosphingolipid biosynthesis - globo and isoglobo series; Glycosphingolipid biosynthesis - ganglio series; Pyruvate metabolism; Glyoxylate and dicarboxylate metabolism; Propanoate metabolism; Butanoate metabolism; One carbon pool by folate; Thiamine metabolism; Riboflavin metabolism; Vitamin B6 metabolism; Nicotinate and nicotinamide metabolism; Pantothenate and CoA biosynthesis; Biotin metabolism; Lipoic acid metabolism; Folate biosynthesis; Retinol metabolism; Porphyrin metabolism; Terpenoid backbone biosynthesis; Nitrogen metabolism; Sulfur metabolism; Metabolism of xenobiotics by cytochrome P450; Drug metabolism - cytochrome P450; Drug metabolism - other enzymes; Biosynthesis of unsaturated fatty acids
